A KEGG organism pathway
Organism: Mycoplasma bradburyae (Prokaryotes > Bacteria > Mycoplasmatota > Mycoplasma)
Derived from the reference map by orthology, which does not show that the pathway is active here.

[Reaction sequence 1]
1) Glycerone phosphate <=> D-Glyceraldehyde 3-phosphate. D-Glyceraldehyde 3-phosphate <=> Glycerone phosphate (R01015, EC 5.3.1.1). Catalysed by triosephosphate isomerase (TIM): tpiA (NMG68_00745).
2) D-Glyceraldehyde 3-phosphate <=> 3-Phospho-D-glyceroyl phosphate. D-Glyceraldehyde 3-phosphate + Orthophosphate + NAD+ <=> 3-Phospho-D-glyceroyl phosphate + NADH + H+ (R01061, EC 1.2.1.12). Catalysed by glyceraldehyde 3-phosphate dehydrogenase (phosphorylating): gap (NMG68_01465).
3) 3-Phospho-D-glyceroyl phosphate <=> 3-Phospho-D-glycerate. ATP + 3-Phospho-D-glycerate <=> ADP + 3-Phospho-D-glyceroyl phosphate (R01512, EC 2.7.2.3). Catalysed by phosphoglycerate kinase: NMG68_01470.
4) 3-Phospho-D-glycerate <=> 2-Phospho-D-glycerate. 2-Phospho-D-glycerate <=> 3-Phospho-D-glycerate (R01518, EC 5.4.2.12). Catalysed by 2,3-bisphosphoglycerate-independent phosphoglycerate mutase: gpmI (NMG68_00750).
5) 2-Phospho-D-glycerate <=> Phosphoenolpyruvate. 2-Phospho-D-glycerate <=> Phosphoenolpyruvate + H2O (R00658, EC 4.2.1.11). Catalysed by enolase 1/2/3: eno (NMG68_02555).
6) Phosphoenolpyruvate => Pyruvate. ATP + Pyruvate <=> ADP + Phosphoenolpyruvate (R00200, EC 2.7.1.40). Catalysed by pyruvate kinase: pyk (NMG68_02420).

[Reaction sequence 2 (genes listed for only part of it)]
1) D-Fructose 6-phosphate + D-Glyceraldehyde 3-phosphate <=> D-Erythrose 4-phosphate + D-Xylulose 5-phosphate (R01067, EC 2.2.1.1). Catalysed by transketolase: NMG68_00170.
2) D-Erythrose 4-phosphate + D-Fructose 6-phosphate <=> Sedoheptulose 7-phosphate + D-Glyceraldehyde 3-phosphate. Reaction R08575. No gene is listed for this step.
3) Sedoheptulose 7-phosphate + D-Glyceraldehyde 3-phosphate <=> D-Ribose 5-phosphate + D-Xylulose 5-phosphate (R01641, EC 2.2.1.1). Catalysed by transketolase: NMG68_00170.
4) D-Xylulose 5-phosphate <=> D-Ribulose 5-phosphate. D-Ribulose 5-phosphate <=> D-Xylulose 5-phosphate (R01529, EC 5.1.3.1). Catalysed by ribulose-phosphate 3-epimerase: NMG68_03195.
5) D-Ribulose 5-phosphate <=> D-Ribose 5-phosphate. D-Ribose 5-phosphate <=> D-Ribulose 5-phosphate (R01056, EC 5.3.1.6). Catalysed by ribose 5-phosphate isomerase B: NMG68_03385.

[Reaction sequence 3 (genes listed for only part of it)]
1) D-Ribulose 5-phosphate + Formaldehyde <=> D-arabino-Hex-3-ulose 6-phosphate. Reaction R05338. No gene is listed for this step.
2) D-arabino-Hex-3-ulose 6-phosphate <=> D-Fructose 6-phosphate. Reaction R05339. No gene is listed for this step.
3) D-Fructose 6-phosphate <=> D-Fructose 1,6-bisphosphate. ATP + D-Fructose 6-phosphate <=> ADP + D-Fructose 1,6-bisphosphate (R00756, EC 2.7.1.11). Catalysed by 6-phosphofructokinase 1: NMG68_02425.
4) D-Fructose 1,6-bisphosphate <=> D-Glyceraldehyde 3-phosphate. D-Fructose 1,6-bisphosphate <=> Glycerone phosphate + D-Glyceraldehyde 3-phosphate (R01068, EC 4.1.2.13). Catalysed by fructose-bisphosphate aldolase, class II: fba (NMG68_03615).

[Further reactions]
L-Methionine => S-Adenosyl-L-methionine. Orthophosphate + Diphosphate + S-Adenosyl-L-methionine <=> ATP + L-Methionine + H2O (R00177, EC 2.5.1.6). Catalysed by S-adenosylmethionine synthetase: metK (NMG68_02360).
S-Adenosyl-L-homocysteine => S-Ribosyl-L-homocysteine. S-Adenosyl-L-homocysteine + H2O <=> S-Ribosyl-L-homocysteine + Adenine (R00194, EC 3.2.2.9). Catalysed by adenosylhomocysteine nucleosidase: NMG68_02990.
D-Ribose 5-phosphate => 5-Phospho-alpha-D-ribose 1-diphosphate. ATP + D-Ribose 5-phosphate <=> AMP + 5-Phospho-alpha-D-ribose 1-diphosphate (R01049, EC 2.7.6.1). Catalysed by ribose-phosphate pyrophosphokinase: NMG68_02960.
L-Aspartate => L-Asparagine. ATP + L-Aspartate + Ammonia <=> AMP + Diphosphate + L-Asparagine (R00483, EC 6.3.1.1). Catalysed by aspartate--ammonia ligase: asnA (NMG68_03095).
Glycine <=> L-Serine. 5,10-Methylenetetrahydrofolate + Glycine + H2O <=> Tetrahydrofolate + L-Serine (R00945, EC 2.1.2.1). Catalysed by glycine hydroxymethyltransferase: NMG68_01365.

Name of this pathway: Biosynthesis of amino acids - Mycoplasma bradburyae
KEGG pathway mbra01230
Class: Pathway map

[Modules complete in this genome]
Glycolysis, core module involving three-carbon compounds (M00002)
PRPP biosynthesis, ribose-5P => PRPP (M00005)
